bg11-EX_photon_e:127.48-control_30Context_Model (extrevaro/e-merlin): Oxidative Phosphorylation
Organism: an organism or community that the file does not name
6 reactions and 16 genes.
The model file names no subsystems; reactions are grouped by the subsystem or pathway that their identifiers have in BiGG, VMH, KEGG or MetaCyc, so a group may be only a fragment of its pathway.

1. NADH dehydrogenase (ubiquinone-8 ) (NADH5)
   H+ + NADH + Ubiquinone-8 -> NAD+ + Ubiquinol-8  (cytosol)
   Genes: SGL_RS02610 or SGL_RS08115 or SGL_RS08135 or SGL_RS17540

2. NADH dehydrogenase 2 (plastoquinone-8) (tilacoide) (NDH2_syn)
   H+ [cytosol] + NADH [cytosol] + Plastoquinone [thylakoid lumen] -> NAD+ [cytosol] + Plastoquinol [thylakoid lumen]
   Genes: SGL_RS08115 or SGL_RS08135 or SGL_RS17540

3. Thioredoxin reductase (NADPH) (TRDR), EC 1.6.4.5, 1.8.1.9
   H+ + NADPH + Oxidized thioredoxin -> NADP+ + Reduced thioredoxin  (cytosol)
   Genes: SGL_RS18325

4. Polyphosphate kinase (PPK2)
   ATP C10H12N5O13P3 + Diphosphate <-> ADP C10H12N5O10P2 + Inorganic triphosphate  (cytosol)
   Genes: SGL_RS15845

5. ATP synthase (four protons for one ATP) (periplasm) (ATPS4rpp_1)
   3 ADP C10H12N5O10P2 [cytosol] + 14 H+ [periplasm] + 3 Phosphate [cytosol] -> 3 H2O [cytosol] + 3 ATP C10H12N5O13P3 [cytosol] + 11 H+ [cytosol]
   Genes: SGL_RS02670 and SGL_RS02675 and SGL_RS02680 and SGL_RS02685 and SGL_RS02690 and SGL_RS02695 and SGL_RS02700 and SGL_RS02705 and SGL_RS09705 and SGL_RS09710

6. ATP synthetase(u) (ATPSu)
   3 ADP C10H12N5O10P2 [cytosol] + 14 H+ [thylakoid lumen] + 3 Phosphate [cytosol] -> 3 H2O [cytosol] + 3 ATP C10H12N5O13P3 [cytosol] + 11 H+ [cytosol]
   Genes: SGL_RS02670 and SGL_RS02675 and SGL_RS02680 and SGL_RS02685 and SGL_RS02690 and SGL_RS02695 and SGL_RS02700 and SGL_RS02705 and SGL_RS09705 and SGL_RS09710

Genes: SGL_RS02610, SGL_RS08115, SGL_RS08135, SGL_RS17540, SGL_RS18325, SGL_RS15845, SGL_RS02670, SGL_RS02675, SGL_RS02680, SGL_RS02685, SGL_RS02690, SGL_RS02695, SGL_RS02700, SGL_RS02705, SGL_RS09705, SGL_RS09710